Arginine and proline metabolism in Homo sapiens
Subsystem of blankName (saracardoso/Metabolic_Models), a genome-scale metabolic model of Homo sapiens. It holds 65 reactions and 53 genes.

reaction | equation | compartment | EC | gene rule | PMID
MAR03809 | citrulline + H+ + Pi => carbamoyl-phosphate + ornithine | mitochondria | 2.1.3.3 | OTC | 12788037, 893420 Closed in the default model.
MAR03807 | AKG + ornithine <=> glutamate + L-glutamate 5-semialdehyde | mitochondria | 2.6.1.13 | OAT | 11465067, 3816496, 6819292
MAR03806 | glutamate + 2 H+ + NADH <=> H2O + L-glutamate 5-semialdehyde + NAD+ | mitochondria | 1.5.1.12 | ALDH4A1 | 1286669, 2211729
MAR03895 | ATP + glutamate => ADP + glutamyl-5-phosphate | mitochondria | 2.7.2.11 | ALDH18A1 | 10736367, 8761662
MAR03897 | glutamyl-5-phosphate + H+ + NADPH => L-glutamate 5-semialdehyde + NADP+ + Pi | mitochondria | 1.2.1.41 | ALDH18A1 | 10736367, 8761662
MAR08416 | acetyl-CoA + glutamate => CoA + H+ + N-acetyl-L-glutamate | mitochondria | - | NAGS | - Closed in the default model.
MAR03816 | arginine + H2O => ornithine + urea | cytosol | 3.5.3.1 | ARG2 or ARG1 | 12055339, 3583682, 743206, 9144563 Closed in the default model.
MAR04212 | H+ + ornithine => CO2 + putrescine | cytosol | 4.1.1.17 | ODC1 | 10623504, 15670771, 6853503, 8608396
MAR04075 | putrescine + S-adenosylmethioninamine => 5-methylthioadenosine + H+ + spermidine | cytosol | 2.5.1.16 | SRM | 2730590, 3109311
MAR05384 | 5-methylthioadenosine + Pi => adenine + methylthioribose-1p | cytosol | 2.4.2.28 | MTAP | 1903946, 415762, 5378381, 7732755
MAR04077 | S-adenosylmethioninamine + spermidine => 5-methylthioadenosine + H+ + spermine | cytosol | 2.5.1.16, 2.5.1.22 | SMS or SRM | 2730590, 3109311
MAR06938 | CoA + H+ + N1-acetylspermidine <=> acetyl-CoA + spermidine | cytosol | 2.3.1.57 | SAT1 or SAT2 | 10978316
MAR06940 | CoA + H+ + N8-acetylspermidine <=> acetyl-CoA + spermidine | cytosol | - | - | -
MAR08603 | acetyl-CoA + putrescine => CoA + H+ + N-acetylputrescine | cytosol | 2.3.1.57 | SAT1 or SAT2 | -
MAR08604 | H2O + N-acetylputrescine + O2 => H+ + H2O2 + N4-acetylaminobutanal + NH3 | cytosol | 1.4.3.4 | AOC1 or MAOB or AOC3 or AOC2 or MAOA | -
MAR08605 | H2O + N4-acetylaminobutanal + NAD+ => 4-acetamidobutanoate + 2 H+ + NADH | cytosol | 1.2.1.3 | ALDH3A2 or ALDH2 or ALDH1B1 or ALDH9A1 or ALDH7A1 | -
MAR06965 | dehydrospermidine + H+ + NADH <=> NAD+ + spermidine | cytosol | 2.5.1.46 | DHPS | 9188485, 9188485, 9188485, 9188485
MAR08606 | H2O + O2 + putrescine => 4-aminobutanal + H+ + H2O2 + NH3 | cytosol | 1.4.3.22 | AOC1 or AOC2 | - Closed in the default model.
MAR08425 | H2O + N-acetylornithine <=> acetate + ornithine | cytosol | 3.5.1.14 | ABHD14A-ACY1 or ACY1 | -
MAR03832 | arginine + H2O => citrulline + H+ + NH3 | cytosol | 3.5.3.6 | - | - Closed in the default model.
MAR03956 | CO2 + H2O => H+ + HCO3- | mitochondria | 4.2.1.1 | CA5B or CA5A | -
MAR04073 | H+ + SAM => CO2 + S-adenosylmethioninamine | cytosol | 4.1.1.50 | AMD1 | 1764068
MAR04190 | arginine + H+ + NADPH + O2 => H2O + N-(omega)-hydroxyarginine + NADP+ | cytosol | 1.14.13.39 | NOS2 or NOS1 or NOS3 | 11125020, 7515853 Closed in the default model.
MAR03993 | 2 N-(omega)-hydroxyarginine + NADPH + 2 O2 => 2 citrulline + H+ + 2 H2O + NADP+ + 2 NO | cytosol | 1.14.13.39 | NOS2 or NOS1 or NOS3 | - Closed in the default model.
MAR04191 | arginine + H+ => agmatine + CO2 | mitochondria | 4.1.1.19 | AZIN2 | 10800966, 14738999 Closed in the default model.
MAR04424 | agmatine + H2O => putrescine + urea | mitochondria | 3.5.3.11 | AGMAT | 11804860, 14648699 Closed in the default model.
MAR04422 | H+ + ornithine => CO2 + putrescine | extracellular | 4.1.1.17 | ODC1 | 10623504, 15670771, 6853503, 8608396
MAR04423 | H2O + O2 + putrescine => 4-aminobutanal + H+ + H2O2 + NH3 | extracellular | 1.4.3.10, 1.4.3.6 | AOC1 or AOC3 or AOC2 | 12072962, 15795708, 17006978, 6403048 Closed in the default model.
MAR04583 | creatine + H+ + SAH <=> guanidinoacetate + SAM | cytosol | 2.1.1.2 | GAMT | 11165387, 12969151, 13192118, 15465786, 8547310
MAR06932 | H2O + O2 + spermine => H+ + H2O2 + NH3 + spermine monoaldehyde | extracellular | 1.4.3.6, 1.4.3.21, 1.4.3.22 | AOC1 or AOC3 or AOC2 | 7040832, 10047787 Closed in the default model.
MAR06935 | H2O + O2 + spermine monoaldehyde => H+ + H2O2 + NH3 + spermine dialdehyde | extracellular | 1.4.3.6, 1.4.3.21, 1.4.3.22 | AOC1 or AOC3 or AOC2 | 10047787, 7040832 Closed in the default model.
MAR06942 | H2O + O2 + spermidine => H+ + H2O2 + NH3 + spermidine monoaldehyde 1 | extracellular | 1.4.3.6, 1.4.3.21, 1.4.3.22 | AOC1 or AOC3 or AOC2 | 10047787, 7040832 Closed in the default model.
MAR06948 | H2O + O2 + spermidine monoaldehyde 1 => H+ + H2O2 + NH3 + spermidine dialdehyde | extracellular | 1.4.3.6, 1.4.3.21, 1.4.3.22 | AOC1 or AOC3 or AOC2 | 7040832, 10047787 Closed in the default model.
MAR06945 | H2O + O2 + spermidine => H+ + H2O2 + NH3 + spermidine monoaldehyde 2 | extracellular | 1.4.3.6, 1.4.3.21, 1.4.3.22 | AOC1 or AOC3 or AOC2 | 7040832, 10047787 Closed in the default model.
MAR06951 | H2O + O2 + spermidine monoaldehyde 2 => H+ + H2O2 + NH3 + spermidine dialdehyde | extracellular | 1.4.3.6, 1.4.3.21, 1.4.3.22 | AOC1 or AOC3 or AOC2 | 10047787, 7040832 Closed in the default model.
MAR06966 | 1,3-diaminopropane + 1-pyrroline <=> dehydrospermidine | cytosol | 2.5.1.46 | DHPS | 9188485, 9188485, 9188485, 9188485
MAR08426 | arginine + H2O => ornithine + urea | mitochondria | 3.5.3.1 | ARG2 or ARG1 | -
MAR08427 | ADP + creatine-phosphate + H+ => ATP + creatine | mitochondria | 2.7.3.2 | CKM or CKMT2 or CKB or CKMT1A or CKMT1B | - Closed in the default model.
MAR08431 | creatine-phosphate => creatinine + Pi | cytosol | - | - | -
MAR08432 | FAD + sarcosine + THF => 5,10-methylene-THF + FADH2 + glycine | mitochondria | 1.5.8.3 | SARDH | -
MAR00251: 2, 3-Diketo-5-Methylthio-1-Phosphopentane Degradation Reaction | 2,3-diketo-5-methylthiopentyl-1-phosphate + H2O + O2 => 4-methylthio-2-oxobutanoic acid + formate + 2 H+ + Pi | cytosol | - | - | 2543672 Closed in the default model.
MAR08607 | 4-methylthio-2-oxobutanoic acid + glutamine + 2 H+ => glutamate + methionine | cytosol | - | - | -
MAR02023: L-Arginine, NADPH:Oxygen Oxidoreductase (Nitric-Oxide-Forming) | arginine + 2 NADPH + 2 O2 => citrulline + 2 H2O + 2 NADP+ + NO | cytosol | 1.14.13.39 | NOS2 or NOS1 or NOS3 | 11125020, 7515853
MAR03819 | 1-pyrroline-5-carboxylate + H+ + H2O => L-glutamate 5-semialdehyde | cytosol | 1.5.1.12 | ALDH4A1 | - Closed in the default model.
MAR03820 | 1-pyrroline-5-carboxylate + H+ + H2O => L-glutamate 5-semialdehyde | mitochondria | 1.5.1.12 | ALDH4A1 | 1286669, 2211729, 8621661 Closed in the default model.
MAR03833 | 1-pyrroline-5-carboxylate + 2 H+ + NADPH => NADP+ + proline | cytosol | 1.5.1.2 | PYCR3 or PYCR2 or PYCR1 or LEFTY1 | 12514185, 2722838, 3768405, 6250440 Closed in the default model.
MAR04776 | AKG + O2 + proline => CO2 + succinate + trans-4-hydroxy-L-proline | cytosol | 1.14.11.2 | P4HA2 or P4HA1 or P4HA3 | - Closed in the default model.
MAR04778 | NAD+ + trans-4-hydroxy-L-proline => 2 H+ + L-1-pyrroline-3-hydroxy-5-carboxylate + NADH | cytosol | 1.5.1.2 | PYCR3 or PYCR2 or PYCR1 or LEFTY1 | 12514185, 3768405, 6250440, 675382 Closed in the default model.
MAR04780 | NADP+ + trans-4-hydroxy-L-proline => 2 H+ + L-1-pyrroline-3-hydroxy-5-carboxylate + NADPH | cytosol | 1.5.1.2 | PYCR3 or PYCR2 or PYCR1 or LEFTY1 | 12514185, 3768405, 6250440, 675382 Closed in the default model.
MAR08610 | FAD + proline => 1-pyrroline-5-carboxylate + FADH2 + H+ | cytosol | 1.5.99.8 | PRODH2 | - Closed in the default model.
MAR03835 | 1-pyrroline-5-carboxylate + 2 H+ + NADH => NAD+ + proline | cytosol | 1.5.1.2 | PYCR3 or PYCR2 or PYCR1 or LEFTY1 | 12376638, 12514185, 16730026, 3768405, 6250440, 9003320 Closed in the default model.
MAR03837 | 1-pyrroline-5-carboxylate + 2 H+ + NADH => NAD+ + proline | mitochondria | 1.5.1.2 | PYCR3 or PYCR2 or PYCR1 or LEFTY1 | - Closed in the default model.
MAR04777 | AKG + O2 + proline => CO2 + succinate + trans-4-hydroxy-L-proline | mitochondria | 1.14.11.2 | P4HA2 or P4HA1 or P4HA3 | - Closed in the default model.
MAR04779 | NAD+ + trans-4-hydroxy-L-proline => 2 H+ + L-1-pyrroline-3-hydroxy-5-carboxylate + NADH | mitochondria | 1.5.1.2 | PYCR3 or PYCR2 or PYCR1 or LEFTY1 | 12514185, 3768405, 6250440, 675382 Closed in the default model.
MAR04784 | 2 H2O + L-1-pyrroline-3-hydroxy-5-carboxylate + NAD+ => H+ + L-erythro-4-hydroxyglutamate + NADH | mitochondria | 1.5.1.12 | ALDH4A1 | 1286669, 15535970, 2211729
MAR04786 | AKG + L-erythro-4-hydroxyglutamate => 4-hydroxy-2-oxoglutarate + glutamate | mitochondria | 2.6.1.1, 2.6.1.23 | GOT1 or GOT2 | -
MAR04787 | 4-hydroxy-2-oxoglutarate => glyoxalate + pyruvate | mitochondria | 4.1.3.16 | HOGA1 | -
MAR08097 | 2 H+ + L-erythro-4-hydroxyglutamate + NADH => H2O + L-4-hydroxyglutamate semialdehyde + NAD+ | mitochondria | 1.5.1.12 | ALDH4A1 | - Closed in the default model.
MAR08098 | L-erythro-4-hydroxyglutamate + OAA => 4-hydroxy-2-oxoglutarate + aspartate | mitochondria | 2.6.1.21 | GOT2 | -
MAR04785 | 2 H2O + L-1-pyrroline-3-hydroxy-5-carboxylate + NADP+ => H+ + L-erythro-4-hydroxyglutamate + NADPH | mitochondria | 1.5.1.12 | ALDH4A1 | 1286669, 2211729 Closed in the default model.
MAR08096 | H+ + H2O + L-1-pyrroline-3-hydroxy-5-carboxylate => L-4-hydroxyglutamate semialdehyde | mitochondria | 1.5.1.12 | ALDH4A1 | - Closed in the default model.
MAR04781 | NADP+ + trans-4-hydroxy-L-proline => 2 H+ + L-1-pyrroline-3-hydroxy-5-carboxylate + NADPH | mitochondria | 1.5.1.2 | PYCR3 or PYCR2 or PYCR1 or LEFTY1 | 12514185, 3768405, 6250440, 675382
MAR08611 | FAD + proline => 1-pyrroline-5-carboxylate + FADH2 + H+ | mitochondria | 1.5.99.8 | PRODH or PRODH2 | - Closed in the default model.
MAR03838 | 1-pyrroline-5-carboxylate + H+ + ubiquinol => proline + ubiquinone | mitochondria | 1.5.99.8 | PRODH or PRODH2 | 18506409 Closed in the default model.
MAR08609 | 1-pyrroline-5-carboxylate + 2 H+ + NADPH => NADP+ + proline | mitochondria | 1.5.1.2 | PYCR3 or PYCR2 or PYCR1 or LEFTY1 | - Closed in the default model.